One subsystem of Astrocyte with PAP GSMM (SchroederLabWSU/ecMMU1868-TPS), a genome-scale metabolic model of Mus musculus: 6163 reactions and 291 genes (part 8 of 38).

984. Y+LAT2 Utilized transport
   L-Glutamine [extracellular] + L-Isoleucine [cytoplasm] + Sodium [extracellular] + 0.274191 prot_A0A1D5RMA4 [cytoplasm] → L-Glutamine [cytoplasm] + L-Isoleucine [extracellular] + Sodium [cytoplasm]
   Genes: Slc7a6
   MetaNetX MNXR105648

985. Amino Acid-Polyamine-Organocation (APC) TCDB:2.A.3.8.1 (reversible)
   L-Isoleucine [extracellular] + 79.044 prot_Q3UG45 [cytoplasm] + L-Valine [cytoplasm] → L-Isoleucine [cytoplasm] + L-Valine [extracellular]
   Genes: Slc7a5
   MetaNetX MNXR105603

986. Y+LAT2 Utilized transport
   L-Isoleucine [cytoplasm] + Sodium [extracellular] + 0.645374 prot_A0A1D5RMA4 [cytoplasm] + L-Serine [extracellular] → L-Isoleucine [extracellular] + Sodium [cytoplasm] + L-Serine [cytoplasm]
   Genes: Slc7a6
   MetaNetX MNXR105658

987. Amino Acid-Polyamine-Organocation (APC) TCDB:2.A.3.8.1 (reversible)
   L-Isoleucine [extracellular] + 79.044 prot_Q3UG45 [cytoplasm] + L-Threonine [cytoplasm] → L-Isoleucine [cytoplasm] + L-Threonine [extracellular]
   Genes: Slc7a5
   MetaNetX MNXR105605

988. Y+LAT2 Utilized transport
   L-Isoleucine [cytoplasm] + L-Methionine [extracellular] + Sodium [extracellular] + 0.390777 prot_A0A1D5RMA4 [cytoplasm] → L-Isoleucine [extracellular] + L-Methionine [cytoplasm] + Sodium [cytoplasm]
   Genes: Slc7a6
   MetaNetX MNXR105673

989. Y+LAT2 Utilized transport
   L-Isoleucine [extracellular] + Sodium [extracellular] + 0.645374 prot_A0A1D5RMA4 [cytoplasm] + L-Serine [cytoplasm] → L-Isoleucine [cytoplasm] + Sodium [cytoplasm] + L-Serine [extracellular]
   Genes: Slc7a6
   MetaNetX MNXR105812

990. Y+LAT2 Utilized transport
   L-Isoleucine [cytoplasm] + Sodium [extracellular] + 0.555858 prot_A0A1D5RMA4 [cytoplasm] + L-Tryptophan [extracellular] → L-Isoleucine [extracellular] + Sodium [cytoplasm] + L-Tryptophan [cytoplasm]
   Genes: Slc7a6
   MetaNetX MNXR105688

991. Y+LAT2 Utilized transport
   L-Isoleucine [extracellular] + L-Methionine [cytoplasm] + Sodium [extracellular] + 0.390777 prot_A0A1D5RMA4 [cytoplasm] → L-Isoleucine [cytoplasm] + L-Methionine [extracellular] + Sodium [cytoplasm]
   Genes: Slc7a6
   MetaNetX MNXR105813

992. Y+LAT2 Utilized transport
   L-Isoleucine [cytoplasm] + Sodium [extracellular] + L-Phenylalanine [extracellular] + 0.205266 prot_A0A1D5RMA4 [cytoplasm] → L-Isoleucine [extracellular] + Sodium [cytoplasm] + L-Phenylalanine [cytoplasm]
   Genes: Slc7a6
   MetaNetX MNXR105703

993. Y+LAT2 Utilized transport
   L-Isoleucine [extracellular] + Sodium [extracellular] + 0.555858 prot_A0A1D5RMA4 [cytoplasm] + L-Tryptophan [cytoplasm] → L-Isoleucine [cytoplasm] + Sodium [cytoplasm] + L-Tryptophan [extracellular]
   Genes: Slc7a6
   MetaNetX MNXR105814

994. Y+LAT2 Utilized transport
   L-Isoleucine [cytoplasm] + Sodium [extracellular] + 0.249061 prot_A0A1D5RMA4 [cytoplasm] + L-Tyrosine [extracellular] → L-Isoleucine [extracellular] + Sodium [cytoplasm] + L-Tyrosine [cytoplasm]
   Genes: Slc7a6
   MetaNetX MNXR105718

995. Y+LAT2 Utilized transport
   L-Isoleucine [extracellular] + Sodium [extracellular] + L-Phenylalanine [cytoplasm] + 0.205266 prot_A0A1D5RMA4 [cytoplasm] → L-Isoleucine [cytoplasm] + Sodium [cytoplasm] + L-Phenylalanine [extracellular]
   Genes: Slc7a6
   MetaNetX MNXR105815

996. Y+LAT2 Utilized transport
   L-Isoleucine [cytoplasm] + L-Leucine [extracellular] + Sodium [extracellular] + 0.477838 prot_A0A1D5RMA4 [cytoplasm] → L-Isoleucine [extracellular] + L-Leucine [cytoplasm] + Sodium [cytoplasm]
   Genes: Slc7a6
   MetaNetX MNXR105743

997. Y+LAT2 Utilized transport
   L-Isoleucine [extracellular] + Sodium [extracellular] + 0.249061 prot_A0A1D5RMA4 [cytoplasm] + L-Tyrosine [cytoplasm] → L-Isoleucine [cytoplasm] + Sodium [cytoplasm] + L-Tyrosine [extracellular]
   Genes: Slc7a6
   MetaNetX MNXR105816

998. Y+LAT2 Utilized transport
   L-Isoleucine [cytoplasm] + Sodium [extracellular] + L-Proline [extracellular] + 0.286707 prot_A0A1D5RMA4 [cytoplasm] → L-Isoleucine [extracellular] + Sodium [cytoplasm] + L-Proline [cytoplasm]
   Genes: Slc7a6
   MetaNetX MNXR105758

999. Y+LAT2 Utilized transport
   L-Isoleucine [extracellular] + L-Leucine [cytoplasm] + Sodium [extracellular] + 0.477838 prot_A0A1D5RMA4 [cytoplasm] → L-Isoleucine [cytoplasm] + L-Leucine [extracellular] + Sodium [cytoplasm]
   Genes: Slc7a6
   MetaNetX MNXR105818

1000. Y+LAT2 Utilized transport
   L-Asparagine [extracellular] + L-Isoleucine [cytoplasm] + Sodium [extracellular] + 0.593327 prot_A0A1D5RMA4 [cytoplasm] → L-Asparagine [cytoplasm] + L-Isoleucine [extracellular] + Sodium [cytoplasm]
   Genes: Slc7a6
   MetaNetX MNXR105768

1001. Y+LAT2 Utilized transport
   L-Isoleucine [extracellular] + Sodium [extracellular] + L-Proline [cytoplasm] + 0.286707 prot_A0A1D5RMA4 [cytoplasm] → L-Isoleucine [cytoplasm] + Sodium [cytoplasm] + L-Proline [extracellular]
   Genes: Slc7a6
   MetaNetX MNXR105819

1002. Y+LAT2 Utilized transport
   L-Isoleucine [cytoplasm] + Sodium [extracellular] + 0.676414 prot_A0A1D5RMA4 [cytoplasm] + L-Valine [extracellular] → L-Isoleucine [extracellular] + Sodium [cytoplasm] + L-Valine [cytoplasm]
   Genes: Slc7a6
   MetaNetX MNXR105783

1003. Y+LAT2 Utilized transport
   L-Isoleucine [extracellular] + Sodium [extracellular] + 0.676414 prot_A0A1D5RMA4 [cytoplasm] + L-Valine [cytoplasm] → L-Isoleucine [cytoplasm] + Sodium [cytoplasm] + L-Valine [extracellular]
   Genes: Slc7a6
   MetaNetX MNXR105821

1004. Y+LAT2 Utilized transport
   L-Isoleucine [cytoplasm] + Sodium [extracellular] + 0.688825 prot_A0A1D5RMA4 [cytoplasm] + L-Threonine [extracellular] → L-Isoleucine [extracellular] + Sodium [cytoplasm] + L-Threonine [cytoplasm]
   Genes: Slc7a6
   MetaNetX MNXR105793

1005. Y+LAT2 Utilized transport
   L-Isoleucine [extracellular] + Sodium [extracellular] + 0.688825 prot_A0A1D5RMA4 [cytoplasm] + L-Threonine [cytoplasm] → L-Isoleucine [cytoplasm] + Sodium [cytoplasm] + L-Threonine [extracellular]
   Genes: Slc7a6
   MetaNetX MNXR105822

1006. Amino Acid-Polyamine-Organocation (APC) TCDB:2.A.3.8.15
   L-Isoleucine [cytoplasm] + L-Lysine [extracellular] + 1.05769 prot_F7AUJ6 [cytoplasm] → L-Isoleucine [extracellular] + L-Lysine [cytoplasm]
   Genes: Slc7a9
   MetaNetX MNXR105918

1007. Y+LAT2 Utilized transport
   L-Isoleucine [extracellular] + L-Lysine [cytoplasm] + Sodium [extracellular] + 0.533284 prot_A0A1D5RMA4 [cytoplasm] → L-Isoleucine [cytoplasm] + L-Lysine [extracellular] + Sodium [cytoplasm]
   Genes: Slc7a6
   MetaNetX MNXR105898

1008. Amino Acid-Polyamine-Organocation (APC) TCDB:2.A.3.8.15
   L-Isoleucine [cytoplasm] + Ornithine [extracellular] + 0.635156 prot_F7AUJ6 [cytoplasm] → L-Isoleucine [extracellular] + Ornithine [cytoplasm]
   Genes: Slc7a9
   MetaNetX MNXR105948

1009. Y+LAT2 Utilized transport
   L-Arginine [cytoplasm] + L-Isoleucine [extracellular] + Sodium [extracellular] + 0.24205 prot_A0A1D5RMA4 [cytoplasm] → L-Arginine [extracellular] + L-Isoleucine [cytoplasm] + Sodium [cytoplasm]
   Genes: Slc7a6
   MetaNetX MNXR105899

1010. Y+LAT2 Utilized transport
   L-Isoleucine [extracellular] + Sodium [extracellular] + Ornithine [cytoplasm] + 0.478438 prot_A0A1D5RMA4 [cytoplasm] → L-Isoleucine [cytoplasm] + Sodium [cytoplasm] + Ornithine [extracellular]
   Genes: Slc7a6
   MetaNetX MNXR105900

1011. Ornithine transport via diffusion
   Ornithine [extracellular] + 2.24837 prot_E9QJY0 [cytoplasm] → Ornithine [cytoplasm]
   Genes: Slc7a2
   MetaNetX MNXR102223

1012. Y+LAT2 Utilized transport
   L-Lysine [extracellular] + Ornithine [cytoplasm] + 0.478438 prot_A0A1D5RMA4 [cytoplasm] → L-Lysine [cytoplasm] + Ornithine [extracellular]
   Genes: Slc7a6
   MetaNetX MNXR105607

1013. Serine/Lysine Na-dependent exchange (Ser in)
   L-Lysine [cytoplasm] + Sodium [extracellular] + 0.615755 prot_A0A0G2JE10 [cytoplasm] + 2.46267 prot_O55093 [cytoplasm] + L-Serine [extracellular] → L-Lysine [extracellular] + Sodium [cytoplasm] + L-Serine [cytoplasm]
   Genes: Slc7a7 and Slc3a1
   MetaNetX MNXR104345

1014. Transport of L-Lysine into the intestinal cells by ATB0 transporter
   Chloride [extracellular] + L-Lysine [extracellular] + 2 Sodium [extracellular] + 5.7953 prot_Q9JMA9 [cytoplasm] → Chloride [cytoplasm] + L-Lysine [cytoplasm] + 2 Sodium [cytoplasm]
   Genes: Slc6a14
   MetaNetX MNXR101255

1015. Y+LAT2 Utilized transport (reversible)
   L-Lysine [cytoplasm] + Ornithine [extracellular] + 0.478438 prot_A0A1D5RMA4 [cytoplasm] → L-Lysine [extracellular] + Ornithine [cytoplasm]
   Genes: Slc7a6
   MetaNetX MNXR105607

1016. L-lysine transport in via sodium symport
   L-Lysine [extracellular] + Sodium [extracellular] + 5.7953 prot_Q9JMA9 [cytoplasm] → L-Lysine [cytoplasm] + Sodium [cytoplasm]
   Genes: Slc6a14
   MetaNetX MNXR101268

1017. Y+LAT2 Utilized transport
   Glycine [extracellular] + L-Lysine [cytoplasm] + Sodium [extracellular] + 0.533284 prot_A0A1D5RMA4 [cytoplasm] → Glycine [cytoplasm] + L-Lysine [extracellular] + Sodium [cytoplasm]
   Genes: Slc7a6
   MetaNetX MNXR105824

1018. L-lysine transport in via sodium symport
   L-Lysine [extracellular] + Sodium [extracellular] + 2.43294 prot_Q3USA0 [cytoplasm] → L-Lysine [cytoplasm] + Sodium [cytoplasm]
   Genes: Slc22a5
   MetaNetX MNXR101268

1019. Y+LAT2 Utilized transport
   L-Alanine [extracellular] + L-Lysine [cytoplasm] + Sodium [extracellular] + 0.533284 prot_A0A1D5RMA4 [cytoplasm] → L-Alanine [cytoplasm] + L-Lysine [extracellular] + Sodium [cytoplasm]
   Genes: Slc7a6
   MetaNetX MNXR105829

1020. LYStiDF
   L-Lysine [extracellular] + 3.20487 prot_Q3UTL4 [cytoplasm] → L-Lysine [cytoplasm]
   Genes: Slc7a1
   MetaNetX MNXR101269

1021. Y+LAT2 Utilized transport
   L-Glutamine [extracellular] + L-Lysine [cytoplasm] + Sodium [extracellular] + 0.274191 prot_A0A1D5RMA4 [cytoplasm] → L-Glutamine [cytoplasm] + L-Lysine [extracellular] + Sodium [cytoplasm]
   Genes: Slc7a6
   MetaNetX MNXR105834

1022. LYStiDF
   L-Lysine [extracellular] + 2.61025 prot_E9QJY0 [cytoplasm] → L-Lysine [cytoplasm]
   Genes: Slc7a2
   MetaNetX MNXR101269

1023. Y+LAT2 Utilized transport
   L-Lysine [cytoplasm] + L-Methionine [extracellular] + Sodium [extracellular] + 0.390777 prot_A0A1D5RMA4 [cytoplasm] → L-Lysine [extracellular] + L-Methionine [cytoplasm] + Sodium [cytoplasm]
   Genes: Slc7a6
   MetaNetX MNXR105843

1024. LYStiDF
   L-Lysine [extracellular] + 0.00305093 prot_Q9CVZ0 [cytoplasm] → L-Lysine [cytoplasm]
   Genes: Slc38a4
   MetaNetX MNXR101269

1025. Y+LAT2 Utilized transport
   L-Lysine [cytoplasm] + Sodium [extracellular] + 0.533284 prot_A0A1D5RMA4 [cytoplasm] + L-Tryptophan [extracellular] → L-Lysine [extracellular] + Sodium [cytoplasm] + L-Tryptophan [cytoplasm]
   Genes: Slc7a6
   MetaNetX MNXR105848

1026. LYStiDF
   L-Lysine [extracellular] + 13.0231 prot_P70423 [cytoplasm] → L-Lysine [cytoplasm]
   Genes: Slc7a3
   MetaNetX MNXR101269

1027. Y+LAT2 Utilized transport
   L-Lysine [cytoplasm] + Sodium [extracellular] + L-Phenylalanine [extracellular] + 0.205266 prot_A0A1D5RMA4 [cytoplasm] → L-Lysine [extracellular] + Sodium [cytoplasm] + L-Phenylalanine [cytoplasm]
   Genes: Slc7a6
   MetaNetX MNXR105853

1028. Amino Acid-Polyamine-Organocation (APC) TCDB:2.A.3.8.15
   L-Lysine [extracellular] + 1.05769 prot_F7AUJ6 [cytoplasm] + L-Serine [cytoplasm] → L-Lysine [cytoplasm] + L-Serine [extracellular]
   Genes: Slc7a9
   MetaNetX MNXR105906

1029. Y+LAT2 Utilized transport
   L-Lysine [cytoplasm] + Sodium [extracellular] + 0.249061 prot_A0A1D5RMA4 [cytoplasm] + L-Tyrosine [extracellular] → L-Lysine [extracellular] + Sodium [cytoplasm] + L-Tyrosine [cytoplasm]
   Genes: Slc7a6
   MetaNetX MNXR105858

1030. Amino Acid-Polyamine-Organocation (APC) TCDB:2.A.3.8.15
   L-Lysine [extracellular] + L-Methionine [cytoplasm] + 0.561071 prot_F7AUJ6 [cytoplasm] → L-Lysine [cytoplasm] + L-Methionine [extracellular]
   Genes: Slc7a9
   MetaNetX MNXR105907

1031. Y+LAT2 Utilized transport
   L-Cysteine [extracellular] + L-Lysine [cytoplasm] + Sodium [extracellular] + 0.533284 prot_A0A1D5RMA4 [cytoplasm] → L-Cysteine [cytoplasm] + L-Lysine [extracellular] + Sodium [cytoplasm]
   Genes: Slc7a6
   MetaNetX MNXR105863

1032. Amino Acid-Polyamine-Organocation (APC) TCDB:2.A.3.8.15
   L-Lysine [extracellular] + 1.05769 prot_F7AUJ6 [cytoplasm] + L-Tryptophan [cytoplasm] → L-Lysine [cytoplasm] + L-Tryptophan [extracellular]
   Genes: Slc7a9
   MetaNetX MNXR105908

1033. Y+LAT2 Utilized transport
   L-Leucine [extracellular] + L-Lysine [cytoplasm] + Sodium [extracellular] + 0.477838 prot_A0A1D5RMA4 [cytoplasm] → L-Leucine [cytoplasm] + L-Lysine [extracellular] + Sodium [cytoplasm]
   Genes: Slc7a6
   MetaNetX MNXR105868

1034. Y+LAT2 Utilized transport
   L-Alanine [extracellular] + L-Leucine [cytoplasm] + Sodium [extracellular] + 0.477838 prot_A0A1D5RMA4 [cytoplasm] → L-Alanine [cytoplasm] + L-Leucine [extracellular] + Sodium [cytoplasm]
   Genes: Slc7a6
   MetaNetX MNXR105634

1035. L-leucine transport via diffusion
   L-Leucine [extracellular] + 11.873 prot_Q8BSM7 [cytoplasm] → L-Leucine [cytoplasm]
   Genes: Slc43a1
   MetaNetX MNXR101057

1036. Y+LAT2 Utilized transport
   L-Leucine [cytoplasm] + Sodium [extracellular] + 0.477838 prot_A0A1D5RMA4 [cytoplasm] + L-Serine [extracellular] → L-Leucine [extracellular] + Sodium [cytoplasm] + L-Serine [cytoplasm]
   Genes: Slc7a6
   MetaNetX MNXR105654

1037. L-leucine transport via diffusion
   L-Leucine [extracellular] + 479.808 prot_Q5ND23 [cytoplasm] → L-Leucine [cytoplasm]
   Genes: Slc43a2
   MetaNetX MNXR101057

1038. Y+LAT2 Utilized transport
   L-Leucine [cytoplasm] + L-Methionine [extracellular] + Sodium [extracellular] + 0.390777 prot_A0A1D5RMA4 [cytoplasm] → L-Leucine [extracellular] + L-Methionine [cytoplasm] + Sodium [cytoplasm]
   Genes: Slc7a6
   MetaNetX MNXR105667

1039. Amino Acid-Polyamine-Organocation (APC) TCDB:2.A.3.8.1 (reversible)
   L-Leucine [extracellular] + 8.63402 prot_Q3UG45 [cytoplasm] + L-Serine [cytoplasm] → L-Leucine [cytoplasm] + L-Serine [extracellular]
   Genes: Slc7a5
   MetaNetX MNXR105544

1040. Y+LAT2 Utilized transport
   L-Leucine [cytoplasm] + Sodium [extracellular] + 0.477838 prot_A0A1D5RMA4 [cytoplasm] + L-Tryptophan [extracellular] → L-Leucine [extracellular] + Sodium [cytoplasm] + L-Tryptophan [cytoplasm]
   Genes: Slc7a6
   MetaNetX MNXR105682

1041. Amino Acid-Polyamine-Organocation (APC) TCDB:2.A.3.8.1 (reversible)
   L-Leucine [extracellular] + 8.63402 prot_Q3UG45 [cytoplasm] + L-Tryptophan [cytoplasm] → L-Leucine [cytoplasm] + L-Tryptophan [extracellular]
   Genes: Slc7a5
   MetaNetX MNXR105564

1042. Y+LAT2 Utilized transport
   L-Leucine [cytoplasm] + Sodium [extracellular] + L-Phenylalanine [extracellular] + 0.205266 prot_A0A1D5RMA4 [cytoplasm] → L-Leucine [extracellular] + Sodium [cytoplasm] + L-Phenylalanine [cytoplasm]
   Genes: Slc7a6
   MetaNetX MNXR105697

1043. Amino Acid-Polyamine-Organocation (APC) TCDB:2.A.3.8.1 (reversible)
   L-Leucine [extracellular] + 8.63402 prot_Q3UG45 [cytoplasm] + L-Tyrosine [cytoplasm] → L-Leucine [cytoplasm] + L-Tyrosine [extracellular]
   Genes: Slc7a5
   MetaNetX MNXR105574

1044. Y+LAT2 Utilized transport
   L-Leucine [cytoplasm] + Sodium [extracellular] + 0.249061 prot_A0A1D5RMA4 [cytoplasm] + L-Tyrosine [extracellular] → L-Leucine [extracellular] + Sodium [cytoplasm] + L-Tyrosine [cytoplasm]
   Genes: Slc7a6
   MetaNetX MNXR105712

1045. Amino Acid-Polyamine-Organocation (APC) TCDB:2.A.3.8.1
   L-Leucine [extracellular] + L-Proline [cytoplasm] + 1.22443 prot_Q3UG45 [cytoplasm] → L-Leucine [cytoplasm] + L-Proline [extracellular]
   Genes: Slc7a5
   MetaNetX MNXR105588

1046. Y+LAT2 Utilized transport
   L-Leucine [cytoplasm] + Sodium [extracellular] + L-Proline [extracellular] + 0.286707 prot_A0A1D5RMA4 [cytoplasm] → L-Leucine [extracellular] + Sodium [cytoplasm] + L-Proline [cytoplasm]
   Genes: Slc7a6
   MetaNetX MNXR105753

1047. Amino Acid-Polyamine-Organocation (APC) TCDB:2.A.3.8.1
   L-Leucine [extracellular] + 8.63402 prot_Q3UG45 [cytoplasm] + L-Threonine [cytoplasm] → L-Leucine [cytoplasm] + L-Threonine [extracellular]
   Genes: Slc7a5
   MetaNetX MNXR105590

1048. Y+LAT2 Utilized transport
   L-Leucine [cytoplasm] + Sodium [extracellular] + 0.477838 prot_A0A1D5RMA4 [cytoplasm] + L-Valine [extracellular] → L-Leucine [extracellular] + Sodium [cytoplasm] + L-Valine [cytoplasm]
   Genes: Slc7a6
   MetaNetX MNXR105778

1049. Y+LAT2 Utilized transport
   L-Leucine [extracellular] + Sodium [extracellular] + 0.477838 prot_A0A1D5RMA4 [cytoplasm] + L-Serine [cytoplasm] → L-Leucine [cytoplasm] + Sodium [cytoplasm] + L-Serine [extracellular]
   Genes: Slc7a6
   MetaNetX MNXR105732

1050. Y+LAT2 Utilized transport
   L-Leucine [cytoplasm] + Sodium [extracellular] + 0.477838 prot_A0A1D5RMA4 [cytoplasm] + L-Threonine [extracellular] → L-Leucine [extracellular] + Sodium [cytoplasm] + L-Threonine [cytoplasm]
   Genes: Slc7a6
   MetaNetX MNXR105789

1051. Y+LAT2 Utilized transport
   L-Leucine [extracellular] + L-Methionine [cytoplasm] + Sodium [extracellular] + 0.390777 prot_A0A1D5RMA4 [cytoplasm] → L-Leucine [cytoplasm] + L-Methionine [extracellular] + Sodium [cytoplasm]
   Genes: Slc7a6
   MetaNetX MNXR105733

1052. Amino Acid-Polyamine-Organocation (APC) TCDB:2.A.3.8.15
   L-Leucine [cytoplasm] + L-Lysine [extracellular] + 0.702901 prot_F7AUJ6 [cytoplasm] → L-Leucine [extracellular] + L-Lysine [cytoplasm]
   Genes: Slc7a9
   MetaNetX MNXR105912

1053. Y+LAT2 Utilized transport
   L-Leucine [extracellular] + Sodium [extracellular] + 0.477838 prot_A0A1D5RMA4 [cytoplasm] + L-Tryptophan [cytoplasm] → L-Leucine [cytoplasm] + Sodium [cytoplasm] + L-Tryptophan [extracellular]
   Genes: Slc7a6
   MetaNetX MNXR105734

1054. Transport of 3-Hydroxy-L-Kynurenine (reversible)
   3-Hydroxy-L-Kynurenine [cytoplasm] + 29.4228 prot_Q3UG45 [cytoplasm] + L-Tryptophan [extracellular] → 3-Hydroxy-L-Kynurenine [extracellular] + L-Tryptophan [cytoplasm]
   Genes: Slc7a5

1055. Transport of 3-Hydroxy-L-Kynurenine
   3-Hydroxy-L-Kynurenine [extracellular] + 29.4228 prot_Q3UG45 [cytoplasm] + L-Tryptophan [cytoplasm] → 3-Hydroxy-L-Kynurenine [cytoplasm] + L-Tryptophan [extracellular]
   Genes: Slc7a5

1056. Transport of L-Tryptophan into the intestinal cells by ATB0 transporter
   Chloride [extracellular] + 2 Sodium [extracellular] + 6.78757 prot_Q9JMA9 [cytoplasm] + L-Tryptophan [extracellular] → Chloride [cytoplasm] + 2 Sodium [cytoplasm] + L-Tryptophan [cytoplasm]
   Genes: Slc6a14
   MetaNetX MNXR104942

1057. L-tryptophan transport (reversible)
   85.7585 prot_Q8CH36 [cytoplasm] + L-Tryptophan [cytoplasm] → L-Tryptophan [extracellular]
   Genes: Slc36a4
   MetaNetX MNXR104949

1058. Tyrptophan Transport by B0At3
   Chloride [extracellular] + Sodium [extracellular] + 0.637188 prot_O88576 [cytoplasm] + 0.230746 prot_Q9ESG4 [cytoplasm] + L-Tryptophan [extracellular] → Chloride [cytoplasm] + Sodium [cytoplasm] + L-Tryptophan [cytoplasm]
   Genes: Slc6a18 and Cltrn

1059. L-tryptophan transport (reversible)
   5.02261 prot_Q3U9N9 [cytoplasm] + L-Tryptophan [cytoplasm] → L-Tryptophan [extracellular]
   Genes: Slc16a10
   MetaNetX MNXR104949

1060. L-tryptophan transport in via sodium symport
   Sodium [extracellular] + 6.78757 prot_Q9JMA9 [cytoplasm] + L-Tryptophan [extracellular] → Sodium [cytoplasm] + L-Tryptophan [cytoplasm]
   Genes: Slc6a14
   MetaNetX MNXR104951

1061. Amino Acid-Polyamine-Organocation (APC) TCDB:2.A.3.8.1
   21.7498 prot_Q3UG45 [cytoplasm] + L-Serine [extracellular] + L-Tryptophan [cytoplasm] → L-Serine [cytoplasm] + L-Tryptophan [extracellular]
   Genes: Slc7a5
   MetaNetX MNXR105540

1062. L-cystine/glycine exchanger (cystine in)
   L-Cystine [extracellular] + 0.0821828 prot_F7AUJ6 [cytoplasm] + 2.19826 prot_O55093 [cytoplasm] + L-Serine [cytoplasm] → L-Cystine [cytoplasm] + L-Serine [extracellular]
   Genes: Slc3a1 and Slc7a9
   MetaNetX MNXR97020

1063. Transport of L-Serine into the intestinal cells by ATB0 transporter
   Chloride [extracellular] + 2 Sodium [extracellular] + 6.44298 prot_Q9JMA9 [cytoplasm] + L-Serine [extracellular] → Chloride [cytoplasm] + 2 Sodium [cytoplasm] + L-Serine [cytoplasm]
   Genes: Slc6a14
   MetaNetX MNXR104333

1064. Serine transport (Na, H coupled) (reversible)
   Proton [extracellular] + 2 Sodium [cytoplasm] + 16.1394 prot_Q3U1J0 [cytoplasm] + L-Serine [cytoplasm] → Proton [cytoplasm] + 2 Sodium [extracellular] + L-Serine [extracellular]
   Genes: Slc38a5
   MetaNetX MNXR104353

1065. Serine Transport by B0At3
   Chloride [extracellular] + Sodium [extracellular] + 1.60494 prot_O88576 [cytoplasm] + 0.581201 prot_Q9ESG4 [cytoplasm] + L-Serine [extracellular] → Chloride [cytoplasm] + Sodium [cytoplasm] + L-Serine [cytoplasm]
   Genes: Slc6a18 and Cltrn

1066. L-serine/L-threonine Na-dependent exchange (Thr-L in)
   Sodium [extracellular] + 16.0361 prot_Q3US35 [cytoplasm] + L-Serine [cytoplasm] + L-Threonine [extracellular] → Sodium [cytoplasm] + L-Serine [extracellular] + L-Threonine [cytoplasm]
   Genes: Slc1a4
   MetaNetX MNXR104847

1067. L-serine/L-threonine Na-dependent exchange (Ser-L in)
   Sodium [extracellular] + 16.0361 prot_Q3US35 [cytoplasm] + L-Serine [extracellular] + L-Threonine [cytoplasm] → Sodium [cytoplasm] + L-Serine [cytoplasm] + L-Threonine [extracellular]
   Genes: Slc1a4
   MetaNetX MNXR104349

1068. L-serine/L-threonine Na-dependent exchange (Thr-L in)
   Sodium [extracellular] + 6.78859 prot_Q3UFR4 [cytoplasm] + L-Serine [cytoplasm] + L-Threonine [extracellular] → Sodium [cytoplasm] + L-Serine [extracellular] + L-Threonine [cytoplasm]
   Genes: Slc1a5
   MetaNetX MNXR104847

1069. L-serine/L-threonine Na-dependent exchange (Ser-L in)
   Sodium [extracellular] + 6.78859 prot_Q3UFR4 [cytoplasm] + L-Serine [extracellular] + L-Threonine [cytoplasm] → Sodium [cytoplasm] + L-Serine [cytoplasm] + L-Threonine [extracellular]
   Genes: Slc1a5
   MetaNetX MNXR104349

1070. Amino Acid-Polyamine-Organocation (APC) TCDB:2.A.3.8.1 (reversible)
   L-Methionine [extracellular] + 9.14773 prot_Q3UG45 [cytoplasm] + L-Serine [cytoplasm] → L-Methionine [cytoplasm] + L-Serine [extracellular]
   Genes: Slc7a5
   MetaNetX MNXR105539

1071. L-methionine transport via diffusion (extracellular to cytosol) (reversible)
   L-Methionine [cytoplasm] + 6.58684 prot_Q8BSM7 [cytoplasm] → L-Methionine [extracellular]
   Genes: Slc43a1
   MetaNetX MNXR101493

1072. Methionine Transport by B0At3
   Chloride [extracellular] + L-Methionine [extracellular] + Sodium [extracellular] + 0.36997 prot_O88576 [cytoplasm] + 0.133978 prot_Q9ESG4 [cytoplasm] → Chloride [cytoplasm] + L-Methionine [cytoplasm] + Sodium [cytoplasm]
   Genes: Slc6a18 and Cltrn

1073. L-methionine transport via diffusion (extracellular to cytosol) (reversible)
   L-Methionine [cytoplasm] + 1039.58 prot_Q5ND23 [cytoplasm] → L-Methionine [extracellular]
   Genes: Slc43a2
   MetaNetX MNXR101493

1074. L-methionine transport in via sodium symport
   L-Methionine [extracellular] + Sodium [extracellular] + 13.317 prot_Q8K2P7 [cytoplasm] → L-Methionine [cytoplasm] + Sodium [cytoplasm]
   Genes: Slc38a1
   MetaNetX MNXR101492

1075. Amino Acid-Polyamine-Organocation (APC) TCDB:2.A.3.8.1
   L-Methionine [cytoplasm] + 9.14773 prot_Q3UG45 [cytoplasm] + L-Serine [extracellular] → L-Methionine [extracellular] + L-Serine [cytoplasm]
   Genes: Slc7a5
   MetaNetX MNXR105539

1076. L-methionine transport in via sodium symport
   L-Methionine [extracellular] + Sodium [extracellular] + 5.39768 prot_Q9JMA9 [cytoplasm] → L-Methionine [cytoplasm] + Sodium [cytoplasm]
   Genes: Slc6a14
   MetaNetX MNXR101492

1077. Amino Acid-Polyamine-Organocation (APC) TCDB:2.A.3.8.1 (reversible)
   L-Methionine [cytoplasm] + 9.14773 prot_Q3UG45 [cytoplasm] + L-Tryptophan [extracellular] → L-Methionine [extracellular] + L-Tryptophan [cytoplasm]
   Genes: Slc7a5
   MetaNetX MNXR105551

1078. L-methionine transport in via sodium symport
   L-Methionine [extracellular] + Sodium [extracellular] + 6.96396 prot_Q8CFE6 [cytoplasm] → L-Methionine [cytoplasm] + Sodium [cytoplasm]
   Genes: Slc38a2
   MetaNetX MNXR101492

1079. Amino Acid-Polyamine-Organocation (APC) TCDB:2.A.3.8.1 (reversible)
   L-Methionine [cytoplasm] + L-Phenylalanine [extracellular] + 3.7228 prot_Q3UG45 [cytoplasm] → L-Methionine [extracellular] + L-Phenylalanine [cytoplasm]
   Genes: Slc7a5
   MetaNetX MNXR105552

1080. L-methionine transport in via sodium symport
   L-Methionine [extracellular] + Sodium [extracellular] + 2.75813 prot_Q3USA0 [cytoplasm] → L-Methionine [cytoplasm] + Sodium [cytoplasm]
   Genes: Slc22a5
   MetaNetX MNXR101492

1081. Amino Acid-Polyamine-Organocation (APC) TCDB:2.A.3.8.1 (reversible)
   L-Methionine [cytoplasm] + 9.14773 prot_Q3UG45 [cytoplasm] + L-Tyrosine [extracellular] → L-Methionine [extracellular] + L-Tyrosine [cytoplasm]
   Genes: Slc7a5
   MetaNetX MNXR105553

1082. L-methionine transport in via sodium symport
   L-Methionine [extracellular] + Sodium [extracellular] + 0.817575 prot_Q3TRY2 [cytoplasm] + 0.337843 prot_Q9ESG4 [cytoplasm] → L-Methionine [cytoplasm] + Sodium [cytoplasm]
   Genes: Slc6a19 and Cltrn
   MetaNetX MNXR101492

1083. Amino Acid-Polyamine-Organocation (APC) TCDB:2.A.3.8.1 (reversible)
   L-Methionine [cytoplasm] + L-Proline [extracellular] + 1.22443 prot_Q3UG45 [cytoplasm] → L-Methionine [extracellular] + L-Proline [cytoplasm]
   Genes: Slc7a5
   MetaNetX MNXR105555

1084. L-methionine transport in via sodium symport
   L-Methionine [extracellular] + Sodium [extracellular] + 1.21761 prot_C7ECU2 [cytoplasm] + 0.817575 prot_Q3TRY2 [cytoplasm] → L-Methionine [cytoplasm] + Sodium [cytoplasm]
   Genes: Slc6a19 and Ace2
   MetaNetX MNXR101492

1085. Amino Acid-Polyamine-Organocation (APC) TCDB:2.A.3.8.1 (reversible)
   L-Methionine [cytoplasm] + 9.14773 prot_Q3UG45 [cytoplasm] + L-Valine [extracellular] → L-Methionine [extracellular] + L-Valine [cytoplasm]
   Genes: Slc7a5
   MetaNetX MNXR105557

1086. L-methionine transport via diffusion (extracellular to cytosol)
   L-Methionine [extracellular] + 6.58684 prot_Q8BSM7 [cytoplasm] → L-Methionine [cytoplasm]
   Genes: Slc43a1
   MetaNetX MNXR101493

1087. Amino Acid-Polyamine-Organocation (APC) TCDB:2.A.3.8.1 (reversible)
   L-Methionine [cytoplasm] + 9.14773 prot_Q3UG45 [cytoplasm] + L-Threonine [extracellular] → L-Methionine [extracellular] + L-Threonine [cytoplasm]
   Genes: Slc7a5
   MetaNetX MNXR105558

1088. L-methionine transport via diffusion (extracellular to cytosol)
   L-Methionine [extracellular] + 1039.58 prot_Q5ND23 [cytoplasm] → L-Methionine [cytoplasm]
   Genes: Slc43a2
   MetaNetX MNXR101493

1089. Y+LAT2 Utilized transport
   L-Methionine [cytoplasm] + Sodium [extracellular] + 0.390777 prot_A0A1D5RMA4 [cytoplasm] + L-Serine [extracellular] → L-Methionine [extracellular] + Sodium [cytoplasm] + L-Serine [cytoplasm]
   Genes: Slc7a6
   MetaNetX MNXR105650

1090. Amino Acid-Polyamine-Organocation (APC) TCDB:2.A.3.8.1
   L-Methionine [extracellular] + 9.14773 prot_Q3UG45 [cytoplasm] + L-Tryptophan [cytoplasm] → L-Methionine [cytoplasm] + L-Tryptophan [extracellular]
   Genes: Slc7a5
   MetaNetX MNXR105551

1091. Y+LAT2 Utilized transport
   L-Methionine [cytoplasm] + Sodium [extracellular] + 0.390777 prot_A0A1D5RMA4 [cytoplasm] + L-Tryptophan [extracellular] → L-Methionine [extracellular] + Sodium [cytoplasm] + L-Tryptophan [cytoplasm]
   Genes: Slc7a6
   MetaNetX MNXR105678

1092. Amino Acid-Polyamine-Organocation (APC) TCDB:2.A.3.8.1
   L-Methionine [extracellular] + L-Phenylalanine [cytoplasm] + 3.7228 prot_Q3UG45 [cytoplasm] → L-Methionine [cytoplasm] + L-Phenylalanine [extracellular]
   Genes: Slc7a5
   MetaNetX MNXR105552

1093. Y+LAT2 Utilized transport
   L-Methionine [cytoplasm] + Sodium [extracellular] + L-Phenylalanine [extracellular] + 0.205266 prot_A0A1D5RMA4 [cytoplasm] → L-Methionine [extracellular] + Sodium [cytoplasm] + L-Phenylalanine [cytoplasm]
   Genes: Slc7a6
   MetaNetX MNXR105693

1094. Amino Acid-Polyamine-Organocation (APC) TCDB:2.A.3.8.1
   L-Methionine [extracellular] + 9.14773 prot_Q3UG45 [cytoplasm] + L-Tyrosine [cytoplasm] → L-Methionine [cytoplasm] + L-Tyrosine [extracellular]
   Genes: Slc7a5
   MetaNetX MNXR105553

1095. Y+LAT2 Utilized transport
   L-Methionine [cytoplasm] + Sodium [extracellular] + 0.249061 prot_A0A1D5RMA4 [cytoplasm] + L-Tyrosine [extracellular] → L-Methionine [extracellular] + Sodium [cytoplasm] + L-Tyrosine [cytoplasm]
   Genes: Slc7a6
   MetaNetX MNXR105708

1096. Amino Acid-Polyamine-Organocation (APC) TCDB:2.A.3.8.1
   L-Methionine [extracellular] + L-Proline [cytoplasm] + 1.22443 prot_Q3UG45 [cytoplasm] → L-Methionine [cytoplasm] + L-Proline [extracellular]
   Genes: Slc7a5
   MetaNetX MNXR105555

1097. Y+LAT2 Utilized transport
   L-Methionine [cytoplasm] + Sodium [extracellular] + L-Proline [extracellular] + 0.286707 prot_A0A1D5RMA4 [cytoplasm] → L-Methionine [extracellular] + Sodium [cytoplasm] + L-Proline [cytoplasm]
   Genes: Slc7a6
   MetaNetX MNXR105748

1098. Amino Acid-Polyamine-Organocation (APC) TCDB:2.A.3.8.1
   L-Methionine [extracellular] + 9.14773 prot_Q3UG45 [cytoplasm] + L-Valine [cytoplasm] → L-Methionine [cytoplasm] + L-Valine [extracellular]
   Genes: Slc7a5
   MetaNetX MNXR105557

1099. Y+LAT2 Utilized transport
   L-Methionine [cytoplasm] + Sodium [extracellular] + 0.390777 prot_A0A1D5RMA4 [cytoplasm] + L-Valine [extracellular] → L-Methionine [extracellular] + Sodium [cytoplasm] + L-Valine [cytoplasm]
   Genes: Slc7a6
   MetaNetX MNXR105773

1100. Amino Acid-Polyamine-Organocation (APC) TCDB:2.A.3.8.1
   L-Methionine [extracellular] + 9.14773 prot_Q3UG45 [cytoplasm] + L-Threonine [cytoplasm] → L-Methionine [cytoplasm] + L-Threonine [extracellular]
   Genes: Slc7a5
   MetaNetX MNXR105558

1101. Y+LAT2 Utilized transport
   L-Methionine [cytoplasm] + Sodium [extracellular] + 0.390777 prot_A0A1D5RMA4 [cytoplasm] + L-Threonine [extracellular] → L-Methionine [extracellular] + Sodium [cytoplasm] + L-Threonine [cytoplasm]
   Genes: Slc7a6
   MetaNetX MNXR105785

1102. Y+LAT2 Utilized transport
   L-Methionine [extracellular] + Sodium [extracellular] + 0.390777 prot_A0A1D5RMA4 [cytoplasm] + L-Serine [cytoplasm] → L-Methionine [cytoplasm] + Sodium [cytoplasm] + L-Serine [extracellular]
   Genes: Slc7a6
   MetaNetX MNXR105662

1103. Amino Acid-Polyamine-Organocation (APC) TCDB:2.A.3.8.15
   L-Methionine [cytoplasm] + Ornithine [extracellular] + 0.561071 prot_F7AUJ6 [cytoplasm] → L-Methionine [extracellular] + Ornithine [cytoplasm]
   Genes: Slc7a9
   MetaNetX MNXR105938

1104. Y+LAT2 Utilized transport
   L-Methionine [extracellular] + Sodium [extracellular] + 0.390777 prot_A0A1D5RMA4 [cytoplasm] + L-Tryptophan [cytoplasm] → L-Methionine [cytoplasm] + Sodium [cytoplasm] + L-Tryptophan [extracellular]
   Genes: Slc7a6
   MetaNetX MNXR105663

1105. L-tryptophan transport in via sodium symport
   Sodium [extracellular] + 1.25258 prot_Q3TRY2 [cytoplasm] + 0.5176 prot_Q9ESG4 [cytoplasm] + L-Tryptophan [extracellular] → Sodium [cytoplasm] + L-Tryptophan [cytoplasm]
   Genes: Slc6a19 and Cltrn
   MetaNetX MNXR104951

1106. Amino Acid-Polyamine-Organocation (APC) TCDB:2.A.3.8.1 (reversible)
   L-Phenylalanine [extracellular] + 3.7228 prot_Q3UG45 [cytoplasm] + L-Tryptophan [cytoplasm] → L-Phenylalanine [cytoplasm] + L-Tryptophan [extracellular]
   Genes: Slc7a5
   MetaNetX MNXR105561

1107. L-phenylalanine transport via diffusion (extracellular to cytosol) (reversible)
   L-Phenylalanine [cytoplasm] + 1.75439 prot_Q3U9N9 [cytoplasm] → L-Phenylalanine [extracellular]
   Genes: Slc16a10
   Rhea 27950, 27951; MetaNetX MNXR102637

1108. Transport of L-Phenylalanine into the intestinal cells by ATB0 transporter
   Chloride [extracellular] + 2 Sodium [extracellular] + L-Phenylalanine [extracellular] + 2.24251 prot_Q9JMA9 [cytoplasm] → Chloride [cytoplasm] + 2 Sodium [cytoplasm] + L-Phenylalanine [cytoplasm]
   Genes: Slc6a14
   MetaNetX MNXR102623

1109. L-phenylalanine transport via diffusion (extracellular to cytosol) (reversible)
   L-Phenylalanine [cytoplasm] + 891.071 prot_Q5ND23 [cytoplasm] → L-Phenylalanine [extracellular]
   Genes: Slc43a2
   Rhea 27950, 27951; MetaNetX MNXR102637

1110. Phenylalanine Transport by B0At3
   Chloride [extracellular] + Sodium [extracellular] + L-Phenylalanine [extracellular] + 0.462474 prot_O88576 [cytoplasm] + 0.167476 prot_Q9ESG4 [cytoplasm] → Chloride [cytoplasm] + Sodium [cytoplasm] + L-Phenylalanine [cytoplasm]
   Genes: Slc6a18 and Cltrn

1111. L-phenylalanine transport via diffusion (extracellular to cytosol) (reversible)
   L-Phenylalanine [cytoplasm] + 3.22135 prot_Q8BSM7 [cytoplasm] → L-Phenylalanine [extracellular]
   Genes: Slc43a1
   Rhea 27950, 27951; MetaNetX MNXR102637

1112. L-phenylalanine transport in via sodium symport
   Sodium [extracellular] + L-Phenylalanine [extracellular] + 2.35561 prot_Q8CFE6 [cytoplasm] → Sodium [cytoplasm] + L-Phenylalanine [cytoplasm]
   Genes: Slc38a2
   MetaNetX MNXR102636

1113. Transport of L-Threonine into the cell and efflux of L-Phenylalanine out of the cell by LAT2 on the basolateral surfaces of kidney and intestine and Amino Acid-Polyamine-Organocation (APC) TCDB:2.A.3.8.1
   L-Phenylalanine [cytoplasm] + 8.96439 prot_Q9QXW9 [cytoplasm] + L-Threonine [extracellular] → L-Phenylalanine [extracellular] + L-Threonine [cytoplasm]
   Genes: Slc7a8
   MetaNetX MNXR104844

1114. L-phenylalanine transport in via sodium symport
   Sodium [extracellular] + L-Phenylalanine [extracellular] + 4.96053 prot_P70423 [cytoplasm] → Sodium [cytoplasm] + L-Phenylalanine [cytoplasm]
   Genes: Slc7a3
   MetaNetX MNXR102636

1115. Transport of L-Tyrosine into the cell and efflux of L-Phenylalanine out of the cell by LAT2 on the basolateral surfaces of kidney and intestine and Amino Acid-Polyamine-Organocation (APC) TCDB:2.A.3.8.1
   L-Phenylalanine [cytoplasm] + 8.96439 prot_Q9QXW9 [cytoplasm] + L-Tyrosine [extracellular] → L-Phenylalanine [extracellular] + L-Tyrosine [cytoplasm]
   Genes: Slc7a8
   MetaNetX MNXR104997

1116. L-phenylalanine transport in via sodium symport
   Sodium [extracellular] + L-Phenylalanine [extracellular] + 2.24251 prot_Q9JMA9 [cytoplasm] → Sodium [cytoplasm] + L-Phenylalanine [cytoplasm]
   Genes: Slc6a14
   MetaNetX MNXR102636

1117. Transport of L-Valine into the cell and efflux of L-Phenylalanine out of the cell by LAT2 on the basolateral surfaces of kidney and intestine and Amino Acid-Polyamine-Organocation (APC) TCDB:2.A.3.8.1
   L-Phenylalanine [cytoplasm] + 8.96439 prot_Q9QXW9 [cytoplasm] + L-Valine [extracellular] → L-Phenylalanine [extracellular] + L-Valine [cytoplasm]
   Genes: Slc7a8
   MetaNetX MNXR105185

1118. L-phenylalanine transport in via sodium symport
   Sodium [extracellular] + L-Phenylalanine [extracellular] + 2.68208 prot_E9QJY0 [cytoplasm] → Sodium [cytoplasm] + L-Phenylalanine [cytoplasm]
   Genes: Slc7a2
   MetaNetX MNXR102636

1119. Amino Acid-Polyamine-Organocation (APC) TCDB:2.A.3.8.1
   L-Phenylalanine [cytoplasm] + 3.7228 prot_Q3UG45 [cytoplasm] + L-Serine [extracellular] → L-Phenylalanine [extracellular] + L-Serine [cytoplasm]
   Genes: Slc7a5
   MetaNetX MNXR105541

1120. L-phenylalanine transport in via sodium symport
   Sodium [extracellular] + L-Phenylalanine [extracellular] + 7.26202 prot_Q8K2P7 [cytoplasm] → Sodium [cytoplasm] + L-Phenylalanine [cytoplasm]
   Genes: Slc38a1
   MetaNetX MNXR102636

1121. Amino Acid-Polyamine-Organocation (APC) TCDB:2.A.3.8.1
   L-Phenylalanine [cytoplasm] + 3.7228 prot_Q3UG45 [cytoplasm] + L-Tryptophan [extracellular] → L-Phenylalanine [extracellular] + L-Tryptophan [cytoplasm]
   Genes: Slc7a5
   MetaNetX MNXR105561

1122. L-phenylalanine transport in via sodium symport
   Sodium [extracellular] + L-Phenylalanine [extracellular] + 2.65759 prot_Q3UTL4 [cytoplasm] → Sodium [cytoplasm] + L-Phenylalanine [cytoplasm]
   Genes: Slc7a1
   MetaNetX MNXR102636

1123. Amino Acid-Polyamine-Organocation (APC) TCDB:2.A.3.8.1 (reversible)
   L-Phenylalanine [cytoplasm] + L-Proline [extracellular] + 1.22443 prot_Q3UG45 [cytoplasm] → L-Phenylalanine [extracellular] + L-Proline [cytoplasm]
   Genes: Slc7a5
   MetaNetX MNXR105571

1124. L-phenylalanine transport in via sodium symport
   Sodium [extracellular] + L-Phenylalanine [extracellular] + 0.00307685 prot_Q9CVZ0 [cytoplasm] → Sodium [cytoplasm] + L-Phenylalanine [cytoplasm]
   Genes: Slc38a4
   MetaNetX MNXR102636

1125. Y+LAT2 Utilized transport
   L-Alanine [extracellular] + Sodium [extracellular] + L-Phenylalanine [cytoplasm] + 0.205266 prot_A0A1D5RMA4 [cytoplasm] → L-Alanine [cytoplasm] + Sodium [cytoplasm] + L-Phenylalanine [extracellular]
   Genes: Slc7a6
   MetaNetX MNXR105632

1126. L-phenylalanine transport in via sodium symport
   Sodium [extracellular] + L-Phenylalanine [extracellular] + 0.90759 prot_Q3TRY2 [cytoplasm] + 0.37504 prot_Q9ESG4 [cytoplasm] → Sodium [cytoplasm] + L-Phenylalanine [cytoplasm]
   Genes: Slc6a19 and Cltrn
   MetaNetX MNXR102636

1127. Y+LAT2 Utilized transport
   Sodium [extracellular] + L-Phenylalanine [cytoplasm] + 0.205266 prot_A0A1D5RMA4 [cytoplasm] + L-Serine [extracellular] → Sodium [cytoplasm] + L-Phenylalanine [extracellular] + L-Serine [cytoplasm]
   Genes: Slc7a6
   MetaNetX MNXR105652

1128. L-phenylalanine transport in via sodium symport
   Sodium [extracellular] + L-Phenylalanine [extracellular] + 1.44626 prot_C7ECU2 [cytoplasm] → Sodium [cytoplasm] + L-Phenylalanine [cytoplasm]
   Genes: Ace2
   MetaNetX MNXR102636

1129. Y+LAT2 Utilized transport
   L-Methionine [extracellular] + Sodium [extracellular] + L-Phenylalanine [cytoplasm] + 0.205266 prot_A0A1D5RMA4 [cytoplasm] → L-Methionine [cytoplasm] + Sodium [cytoplasm] + L-Phenylalanine [extracellular]
   Genes: Slc7a6
   MetaNetX MNXR105664

1130. L-phenylalanine transport via diffusion (extracellular to cytosol)
   L-Phenylalanine [extracellular] + 1.75439 prot_Q3U9N9 [cytoplasm] → L-Phenylalanine [cytoplasm]
   Genes: Slc16a10
   Rhea 27950, 27951; MetaNetX MNXR102637

1131. Y+LAT2 Utilized transport
   Sodium [extracellular] + L-Phenylalanine [cytoplasm] + 0.205266 prot_A0A1D5RMA4 [cytoplasm] + L-Tryptophan [extracellular] → Sodium [cytoplasm] + L-Phenylalanine [extracellular] + L-Tryptophan [cytoplasm]
   Genes: Slc7a6
   MetaNetX MNXR105679

Subsystem: Transport, extracellular